Cardiolipin Biosynthesis CL(i-13:0/14:0/23:0/i-24:0) (SMP0310575, PW316232)

Organism: Mus musculus
Category: Metabolite Pathway / Metabolic
Propagated by homology from PW233180

Summary
Cardiolipin (CL) is an important component of the inner mitochondrial membrane where it constitutes about 20% of the total lipid composition. It is essential for the optimal function of numerous enzymes that are involved in mitochondrial energy metabolism (Wikipedia). Cardiolipin biosynthesis occurs mainly in the mitochondria, but there also exists an alternative synthesis route for CDP-diacylglycerol that takes place in the endoplasmic reticulum. This second route may supplement this pathway. All membrane-localized enzymes are coloured dark green in the image. First, dihydroxyacetone phosphate (or glycerone phosphate) from glycolysis is used by the cytosolic enzyme glycerol-3-phosphate dehydrogenase [NAD(+)] to synthesize sn-glycerol 3-phosphate. Second, the mitochondrial outer membrane enzyme glycerol-3-phosphate acyltransferase esterifies an acyl-group to the sn-1 position of sn-glycerol 3-phosphate to form 1-acyl-sn-glycerol 3-phosphate (lysophosphatidic acid or LPA). Third, the enzyme 1-acyl-sn-glycerol-3-phosphate acyltransferase converts LPA into phosphatidic acid (PA or 1,2-diacyl-sn-glycerol 3-phosphate) by esterifying an acyl-group to the sn-2 position of the glycerol backbone. PA is then transferred to the inner mitochondrial membrane to continue cardiolipin synthesis. Fourth, magnesium-dependent phosphatidate cytidylyltransferase catalyzes the conversion of PA into CDP-diacylglycerol. Fifth, CDP-diacylglycerol--glycerol-3-phosphate 3-phosphatidyltransferase synthesizes phosphatidylglycerophosphate (PGP). Sixth, phosphatidylglycerophosphatase and protein-tyrosine phosphatase dephosphorylates PGP to form phosphatidylglycerol (PG). Last, cardiolipin synthase catalyzes the synthesis of cardiolipin by transferring a phosphatidyl group from a second CDP-diacylglycerol to PG. It requires a divalent metal cation cofactor.

Reactions among these elements
1. Dihydroxyacetone phosphate + NADH => Glycerol 3-phosphate + NAD; catalyst: Glycerol-3-phosphate dehydrogenase [NAD(+)], cytoplasmic (Gpd1)
2. Isotridecanoyl-CoA + Glycerol 3-phosphate => Coenzyme A + LysoPA(i-13:0/0:0); catalyst: Glycerol-3-phosphate acyltransferase

Proteins
Glycerol-3-phosphate dehydrogenase [NAD(+)], cytoplasmic (Gpd1, P13707); Glycerol-3-phosphate dehydrogenase [NAD(+)], cytoplasmic (Gpd1, Q5DTS5); 1-Acyl-sn-glycerol-3-phosphate acyltransferase epsilon (Agpat5, Q9D1E8); 1-acyl-sn-glycerol-3-phosphate acyltransferase epsilon (Agpat5, Q8CGN6); Phosphatidate cytidylyltransferase 2 (Cds2, Q99L43); Phosphatidate cytidylyltransferase 2 (Cds2, Q6NSU1); CDP-diacylglycerol--glycerol-3-phosphate 3-phosphatidyltransferase, mitochondrial (Pgs1, Q8BHF7); CDP-diacylglycerol--glycerol-3-phosphate 3-phosphatidyltransferase, mitochondrial (Pgs1, Q8R4R7); Phosphatidylglycerophosphatase and protein-tyrosine phosphatase 1 (Ptpmt1, Q66GT5); Phosphatidylglycerophosphatase and protein-tyrosine phosphatase 1 (Ptpmt1, Q9D622); Glycerol-3-phosphate acyltransferase; Cardiolipin synthase

Genes in the diagram
Gpam, Crls1

Metabolites
Coenzyme A; Cytidine monophosphate; Cytidine triphosphate; Dihydroxyacetone phosphate; Glycerol 3-phosphate; Hydrogen Ion; Isotridecanoyl-CoA; LysoPA(i-13:0/0:0); NAD; NADH; PG(16:0/16:0); Phosphate; Pyrophosphate; Tetradecanoyl-CoA ; Water

References
PMID 3027100, PMID 3755721, PMID 3015943, PMID 1721057, PMID 16682971, PMID 16141072